One subsystem of AGORA2 Staphylococcus aureus subsp aureus CIGC348, a genome-scale metabolic model of Staphylococcus aureus subsp aureus CIGC348, version 2.01: 7 reactions and 8 genes.

- 1-Pyrroline-5-carboxylate + 2 Water + Nicotinamide adenine dinucleotide -> L-glutamate + proton + Nicotinamide adenine dinucleotide - reduced in the cytosol. 1-pyrroline-5-carboxylate dehydrogenase (EC 1.5.1.12), encoded by DH48_RS06280. MetaNetX MNXR69619.
- ATP + L-glutamate + Ammonium -> ADP + L-glutamine + proton + hydrogenphosphate in the cytosol. Glutamine Synthetase (EC 6.3.1.2), encoded by 931458.3.2125_18.peg. Rhea 16172; KEGG R00253; MetaNetX MNXR100024.
- 2 L-glutamate + Nicotinamide adenine dinucleotide phosphate <-> 2-Oxoglutarate + L-glutamine + proton + Nicotinamide adenine dinucleotide phosphate - reduced in the cytosol. L-Glutamate:NADP+ oxidoreductase (transaminating) (EC 1.4.1.13), encoded by DH48_RS09515 and DH48_RS09510. MetaNetX MNXR31609.
- 2-Oxoglutarate + D-alanine <-> D-Glutamate + Pyruvate in the cytosol. D-alanine transaminase (EC 2.6.1.21), encoded by DH48_RS16785. MetaNetX MNXR629.
- D-Glutamate <-> L-glutamate in the cytosol. glutamate racemase (EC 5.1.1.3), encoded by 931458.3.1963.peg. MetaNetX MNXR31606.
- 2-Oxoglutarate + L-glutamine + proton + Nicotinamide adenine dinucleotide - reduced -> 2 L-glutamate + Nicotinamide adenine dinucleotide in the cytosol. glutamate synthase (NADH2) (EC 1.4.1.13), encoded by 931458.3.1044_1.peg or 931458.3.1045_2.peg. MetaNetX MNXR31608.
- L-Glutamate 5-semialdehyde + Water + Nicotinamide adenine dinucleotide -> L-glutamate + 2 proton + Nicotinamide adenine dinucleotide - reduced in the cytosol. 1-pyrroline-5-carboxylate dehydrogenase (EC 1.5.1.12), encoded by DH48_RS06280. MetaNetX MNXR32297.

Genes: DH48_RS16785, 931458.3.2125_18.peg, DH48_RS09515, DH48_RS09510, 931458.3.1963.peg, 931458.3.1044_1.peg, 931458.3.1045_2.peg, DH48_RS06280

Subsystem: Glutamate metabolism